One subsystem of output_orthofinder_from_IAI1 (PaulineGHG/aucomana), a genome-scale metabolic model of an organism or community that the file does not name: 3 reactions and 4 genes.

reaction | equation | compartment | EC | gene rule | PMID
isochorismate synthase 1 | chorismate ⇌ isochorismate | cytosol | - | (EC042_2509) or (EC042_0631) | -
isochorismatase | H2O + isochorismate → pyruvate + (2S,3S)-2,3-dihydroxy-2,3-dihydrobenzoate | cytosol | - | EC042_0633 | -
2,3-dihydro-2,3-dihydroxybenzoate dehydrogenase | (2S,3S)-2,3-dihydroxy-2,3-dihydrobenzoate + NAD+ → 2,3-dihydroxybenzoate + NADH + H+ | cytosol | - | EC042_0634 | -

Genes: EC042_0634, EC042_0633, EC042_2509, EC042_0631

Subsystem: 2,3-dihydroxybenzoate biosynthesis